A KEGG organism pathway
Organism: Candidatus Portiera aleyrodidarum BT-QVLC (Prokaryotes > Bacteria > other Gammaproteobacteria > Portiera)
Projected from a reference pathway through KEGG orthologs, so not all of it need apply to this organism.

[Reaction sequence 1 (genes listed for only part of it)]
1) Ammonia => L-Glutamine. Reaction R00253. No gene is listed for this step.
2) L-Glutamine => Carbamoyl phosphate. 2 ATP + L-Glutamine + HCO3- + H2O <=> 2 ADP + Orthophosphate + L-Glutamate + Carbamoyl phosphate (R00575, EC 6.3.5.5). Catalysed by carbamoyl-phosphate synthase large subunit: C548_177; carbamoyl-phosphate synthase small subunit: C548_176.
3) Carbamoyl phosphate => L-Citrulline. Carbamoyl phosphate + L-Ornithine <=> Orthophosphate + L-Citrulline (R01398, EC 2.1.3.3). Catalysed by ornithine carbamoyltransferase: C548_030.
4) L-Citrulline => N-(L-Arginino)succinate. ATP + L-Citrulline + L-Aspartate <=> AMP + Diphosphate + N-(L-Arginino)succinate (R01954, EC 6.3.4.5). Catalysed by argininosuccinate synthase: C548_236.
5) N-(L-Arginino)succinate => L-Arginine. Reaction R01086. No gene is listed for this step.
6) L-Arginine => CO2 + Ammonia. Reaction R13308. No gene is listed for this step.

[Further reactions]
* N-Acetyl-L-glutamate 5-semialdehyde => N-Acetylornithine. N-Acetylornithine + 2-Oxoglutarate <=> N-Acetyl-L-glutamate 5-semialdehyde + L-Glutamate (R02283, EC 2.6.1.11). Catalysed by acetylornithine/N-succinyldiaminopimelate aminotransferase: C548_232.
* L-Glutamine => Ammonia. L-Glutamine + H2O <=> L-Glutamate + Ammonia (R00256, EC 6.3.5.5). Catalysed by carbamoyl-phosphate synthase large subunit: C548_177; carbamoyl-phosphate synthase small subunit: C548_176.

This pathway is Arginine biosynthesis - Candidatus Portiera aleyrodidarum BT-QVLC.
KEGG pathway plo00220
Class: Metabolism > Amino acid metabolism
